One subsystem of 2702.501 (emmamglass/bacterialvaginosis_interactions), a genome-scale metabolic model of Gardnerella vaginalis: 6 reactions and 6 genes.
The model file names no subsystems; reactions are grouped by the subsystem or pathway that their identifiers have in BiGG, VMH, KEGG or MetaCyc, so a group may be only a fragment of its pathway.
The model names genes by KEGG entries, such as psyt:DSAG12_03462. These are probably homologs, not this organism's own genes.

- Ribose 1-phosphate + 5-FU => 5-Fluorouridine + Phosphate in the cytosol. 5-fluorouridine:phosphate alpha-D-ribosyltransferase (EC 2.4.2.3), encoded by psyt:DSAG12_03462 or glo:Glov_2578.
- 6-Methylmercaptopurine + PRPP <=> 6-Methylthioinosine-5'-monophosphate + PPi + H+ in the cytosol. 6-Methylthiopurine 5'-Monophosphate Ribonucleotide:Diphosphate Phospho-D-Ribosyltransferase (EC 2.4.2.8), encoded by gva:HMPREF0424_1133.
- Mercaptopurine + PRPP <=> 6-Thioinosine 5'-monophosphate + PPi + H+ in the cytosol. 6-Thioinosine 5'-Monophosphate:Diphosphate Phospho-D-Ribosyltransferase (EC 2.4.2.8), encoded by gva:HMPREF0424_1133.
- 6-Thioinosine 5'-monophosphate + H2O + NAD <=> 6-Thioxanthine 5'-monophosphate + NADH + H+ in the cytosol. 6-thioinosine 5'-monophosphate:NAD+ oxidoreductase (EC 1.1.1.205), encoded by gva:HMPREF0424_0814 or gva:HMPREF0424_1082.
- H2O + ATP + L-Glutamine + 6-Thioxanthine 5'-monophosphate <=> 6-Thioguanosine monophosphate + PPi + AMP + L-Glutamate + 3 H+ in the cytosol. 6-Thioxanthine 5'-Monophosphate:L-Glutamine Amido-Ligase (Amp-Forming) (EC 6.3.5.2), encoded by gva:HMPREF0424_0626.
- Thioguanine + PRPP <=> PPi + H+ + 6-Thioguanosine monophosphate in the cytosol. 6-Thioguanosine Monophosphate:Diphosphate Phospho-D-Ribosyltransferase (EC 2.4.2.8), encoded by gva:HMPREF0424_1133.

Genes: psyt:DSAG12_03462, glo:Glov_2578, gva:HMPREF0424_0814, gva:HMPREF0424_1082, gva:HMPREF0424_0626, gva:HMPREF0424_1133

Subsystem: Drug metabolism - other enzymes